Staphylococcus_aureus_subsp._aureus_USA300_SEED_model (yw595/SEED): TCA Cycle
Organism: Staphylococcus aureus subsp. aureus USA300
14 reactions and 15 genes.

- L-Malate ⇌ H2O + Fumarate in the cytosol. (S)-Malate hydro-lyase (EC 4.2.1.2), encoded by peg.1751.
- ATP + CoA + Succinate ⇌ ADP + Phosphate + Succinyl-CoA in the cytosol. Succinate:CoA ligase (ADP-forming) (EC 6.2.1.5), encoded by peg.478 and peg.479 and peg.478.
- CO2 + H+ + Succinyl-CoA + Reducedferredoxin ⇌ CoA + 2-Oxoglutarate + Oxidizedferredoxin in the cytosol. 2-oxoglutarate synthase (rev) (EC 1.2.7.3), encoded by peg.810.
- 2-Oxoglutarate + TPP + H+ → CO2 + 3-Carboxy-1-hydroxypropyl-ThPP in the cytosol. 2-Oxoglutarate:Thiamin diphosphate 2-oxidoreductase(decarboxylating (EC 1.2.4.2), encoded by peg.1528.
- Lipoamide + 3-Carboxy-1-hydroxypropyl-ThPP ⇌ TPP + S-Succinyldihydrolipoamide in the cytosol. 3-Carboxy-1-hydroxypropyl-ThPP:lipoamde (EC 1.2.4.2), encoded by peg.1528.
- Succinyl-CoA + Dihydrolipoamide ⇌ CoA + S-Succinyldihydrolipoamide in the cytosol. succinyl-CoA:enzyme N6-(dihydrolipoyl)lysine S-succinyltransferase (EC 2.3.1.61), encoded by peg.1527.
- NAD + Dihydrolipoamide ⇌ NADH + H+ + Lipoamide in the cytosol. Dihydrolipoamide:NAD+ oxidoreductase (EC 1.8.1.4), encoded by peg.1870 and peg.1871 and peg.1870 and peg.1871 and peg.1872 and peg.1870 and peg.1871 and peg.1872 and peg.1873 and peg.1870.
- FAD + L-Malate ⇌ Oxaloacetate + FADH2 in the cytosol. (S)-Malate:(acceptor) oxidoreductase (EC 1.1.99.16), encoded by (peg.1802) or (peg.204).
- H2O + Acetyl-CoA + Oxaloacetate → CoA + H+ + Citrate in the cytosol. Citrate oxaloacetate-lyase ((pro-3S)-CH2COO- -> acetyl-CoA) (EC 2.3.3.3), encoded by peg.851.
- Citrate ⇌ Isocitrate in the cytosol. citrate hydro-lyase (EC 4.2.1.3), encoded by peg.1156.
- NADP + Isocitrate ⇌ NADPH + H+ + Oxalosuccinate in the cytosol. Isocitrate:NADP+ oxidoreductase (decarboxylating) (EC 1.1.1.42), encoded by peg.850.
- H+ + Oxalosuccinate → CO2 + 2-Oxoglutarate in the cytosol. Oxalosuccinate:NADP+ oxidoreductase (decarboxylating) (EC 1.1.1.42), encoded by peg.850.
- Isocitrate ⇌ H2O + cis-Aconitate in the cytosol. isocitrate hydro-lyase (EC 4.2.1.3), encoded by peg.1156.
- Citrate ⇌ H2O + cis-Aconitate in the cytosol. citrate hydro-lyase (EC 4.2.1.3), encoded by peg.1156.

Genes: peg.850, peg.1156, peg.1751, peg.851, peg.478, peg.479, peg.810, peg.1870, peg.1871, peg.1872, peg.1873, peg.1802, peg.204, peg.1527, peg.1528